One subsystem of 28131.19 (emmamglass/ProbioticsAndWomensHealth), a genome-scale metabolic model of Prevotella intermedia: 14 reactions and 12 genes.
The model file names no subsystems; reactions are grouped by the subsystem or pathway that their identifiers have in BiGG, VMH, KEGG or MetaCyc, so a group may be only a fragment of its pathway.
Identifiers like lagg:B0E33_10030 are KEGG genes, often of other species, which seem to stand in for this genome's matching genes.

1. 4-Guanidinobutanamide amidohydrolase, EC 3.5.1.4
   4-Guanidinobutanamide + H2O => 4-Guanidinobutanoate + NH3  (cytosol)
   Genes: lagg:B0E33_10030

2. ARGDC, EC 4.1.1.19
   L-Arginine + H+ <=> CO2 + Agmatine  (cytosol)
   Genes: pit:PIN17_A0445

3. AGMATINE-DEIMINASE-RXN, EC 3.5.3.12
   Agmatine + H2O => N-Carbamoylputrescine + NH3  (cytosol)
   Genes: bvs:BARVI_02525 or alq:C7Y71_002125

4. N-Carbamoylputrescine amidohydrolase, EC 3.5.1.53
   N-Carbamoylputrescine + H2O + 2 H+ => Putrescine + CO2 + NH3  (cytosol)
   Genes: pit:PIN17_A1639

5. Acetyl-Coa:Putrescine N-Acetyltransferase, EC 2.3.1.57
   Acetyl-CoA + Putrescine => N-Acetylputrescine + CoA + H+  (cytosol)
   Genes: pit:PIN17_A1535 or vni:VIBNI_A1868

6. 4-(Glutamylamino)butanoate amidohydrolase, EC 3.5.1.94
   gamma-Glutamyl-GABA + H2O <=> GABA + L-Glutamate  (cytosol)
   Genes: serf:L085_18335

7. 1-pyrroline-5-carboxylate reductase, EC 1.5.1.2
   L-Proline + NADP <=> 1-Pyrroline-5-carboxylate + NADPH + 2 H+  (cytosol)
   Genes: ddt:AAY81_03760

8. 1-pyrroline-5-carboxylate reductase, EC 1.5.1.2
   NAD + L-Proline <=> NADH + 2 H+ + 1-Pyrroline-5-carboxylate  (cytosol)
   Genes: ddt:AAY81_03760

9. HPROa, EC 1.5.1.2
   trans-4-Hydroxy-L-proline + NAD <=> 3-Hydroxy-L-1-pyrroline-5-carboxylate + NADH + 2 H+  (cytosol)
   Genes: ddt:AAY81_03760

10. L-hydroxyproline dehydrogenase (NADP), EC 1.5.1.2
   NADP + trans-4-Hydroxy-L-proline <=> NADPH + 2 H+ + 3-Hydroxy-L-1-pyrroline-5-carboxylate  (cytosol)
   Genes: ddt:AAY81_03760

11. Carbamoyl-phosphate:L-ornithine carbamoyltransferase, EC 2.1.3.3
   Ornithine + Carbamoylphosphate => Citrulline + Phosphate + H+  (cytosol)
   Genes: stq:Spith_0607

12. Creatinine iminohydrolase, EC 3.5.4.1, 3.5.4.21
   Creatinine + H2O + H+ <=> N-Methylhydantoin + NH3  (cytosol)
   Genes: nma:NMA1129

13. carboxyspermidine carboxy-lyase (spermidine-forming), EC 4.1.1.-, 4.1.1.96
   (2S)-2-amino-5-[(3-aminopropyl)amino]pentanoate + H+ => Spermidine + CO2  (cytosol)
   Genes: pit:PIN17_A1632

14. carboxynorspermidine carboxy-lyase (norspermidine-forming), EC 4.1.1.-, 4.1.1.96
   (2S)-2-amino-4-[(3-aminopropyl)amino]butanoate + H+ => Bis(3-aminopropyl)amine + CO2  (cytosol)
   Genes: pit:PIN17_A1632

Subsystem: Arginine and proline metabolism